KBase model GCF_001586255.1: Exchange and demand reactions
Organism: Zhongshania aliphaticivorans
59 reactions.

Boundary reactions, extracellular space, leaves the system: CO2; Gly-Gln; Vitamin B12r; Gly-Tyr; Gly-Phe; ala-L-asp-L; Gly-Cys; Gly-Leu; ala-L-glu-L; Nitrate; Hg2+; gly-glu-L; PAN; met-L-ala-L; Nitrite; Ubiquinone-8; Ala-His; Gly-Met; Choline; Cys-Gly; Spermidine; H2S2O3; Ubiquinol-8; ala-L-Thr-L; Fe(III)dicitrate; Ala-Gln; Cd2+; Cbl; L-alanylglycine; Ala-Leu; gly-pro-L; gly-asn-L; L-Glutamate; gly-asp-L; PPi; Putrescine; Pb; Citrate; Vitamin B12; L-Proline.
Boundary reactions, extracellular space, both ways: Co2+; Zn2+; Mg; Cl-; Mn2+; fe3; D-Glucose; NH3; Na+; Phosphate; Ca2+; K+; O2; H+; H2O; Cu2+; Sulfate.
Boundary reactions, cytosol, leaves the system: S-Adenosyl-4-methylthio-2-oxobutanoate; Biomass.